NT5051 (franciscozorrilla/melanie_screen_GEMs): Fatty acid synthesis
Organism: an organism or community that the file does not name
14 reactions and 5 genes.
The model file names no subsystems; reactions are grouped by the subsystem or pathway that their identifiers have in BiGG, VMH, KEGG or MetaCyc, so a group may be only a fragment of its pathway.

1. Fatty acid biosynthesis (n-C10:0)
   Acetoacetyl-ACP + 11 H+ + 3 Malonyl-[acyl-carrier protein] + 8 Nicotinamide adenine dinucleotide phosphate - reduced → 3 Acyl carrier protein + 3 CO2 + Decanoyl-ACP (n-C10:0ACP) + 4 H2O + 8 Nicotinamide adenine dinucleotide phosphate  (cytosol)
   Genes: NZ_JAHOKL010000004_1_148 or (NZ_JAHOKL010000004_1_148 and NZ_JAHOKL010000008_1_41)

2. Fatty acid biosynthesis (n-C12:0)
   Decanoyl-ACP (n-C10:0ACP) + 3 H+ + Malonyl-[acyl-carrier protein] + 2 Nicotinamide adenine dinucleotide phosphate - reduced → Acyl carrier protein + CO2 + Dodecanoyl-ACP (n-C12:0ACP) + H2O + 2 Nicotinamide adenine dinucleotide phosphate  (cytosol)
   Genes: NZ_JAHOKL010000004_1_148 or (NZ_JAHOKL010000004_1_148 and NZ_JAHOKL010000008_1_41)

3. Fatty acid biosynthesis (n-C14:0)
   Dodecanoyl-ACP (n-C12:0ACP) + 3 H+ + Malonyl-[acyl-carrier protein] + 2 Nicotinamide adenine dinucleotide phosphate - reduced → Acyl carrier protein + CO2 + H2O + Myristoyl-ACP (n-C14:0ACP) + 2 Nicotinamide adenine dinucleotide phosphate  (cytosol)
   Genes: NZ_JAHOKL010000004_1_148 or (NZ_JAHOKL010000004_1_148 and NZ_JAHOKL010000008_1_41)

4. Fatty acid biosynthesis (n-C16:0)
   3 H+ + Malonyl-[acyl-carrier protein] + Myristoyl-ACP (n-C14:0ACP) + 2 Nicotinamide adenine dinucleotide phosphate - reduced → Acyl carrier protein + CO2 + H2O + 2 Nicotinamide adenine dinucleotide phosphate + Palmitoyl-ACP (n-C16:0ACP)  (cytosol)
   Genes: NZ_JAHOKL010000004_1_148 or (NZ_JAHOKL010000004_1_148 and NZ_JAHOKL010000008_1_41)

5. Fatty acid biosynthesis (n-C18:0)
   3 H+ + Malonyl-[acyl-carrier protein] + 2 Nicotinamide adenine dinucleotide phosphate - reduced + Palmitoyl-ACP (n-C16:0ACP) → Acyl carrier protein + CO2 + H2O + 2 Nicotinamide adenine dinucleotide phosphate + Octadecanoyl-ACP (n-C18:0ACP)  (cytosol)
   Genes: NZ_JAHOKL010000004_1_148 or (NZ_JAHOKL010000004_1_148 and NZ_JAHOKL010000008_1_41)

6. Fatty acid biosynthesis (n-C20:0)
   3 H+ + Malonyl-[acyl-carrier protein] + 2 Nicotinamide adenine dinucleotide phosphate - reduced + Octadecanoyl-ACP (n-C18:0ACP) → Acyl carrier protein + CO2 + H2O + 2 Nicotinamide adenine dinucleotide phosphate + Eicosanoyl-ACP (n-C20:0)  (cytosol)
   Genes: NZ_JAHOKL010000004_1_148 or (NZ_JAHOKL010000004_1_148 and NZ_JAHOKL010000008_1_41)

7. Fatty acid biosynthesis (n-C18:1)
   2 H+ + Malonyl-[acyl-carrier protein] + Nicotinamide adenine dinucleotide phosphate - reduced + Palmitoyl-ACP (n-C16:0ACP) → Acyl carrier protein + CO2 + H2O + Nicotinamide adenine dinucleotide phosphate + Cis-octadec-11-enoyl-[acyl-carrier protein] (n-C18:1)  (cytosol)
   Genes: NZ_JAHOKL010000004_1_148 or (NZ_JAHOKL010000004_1_148 and NZ_JAHOKL010000008_1_41)

8. KAS HP2
   2 H+ + Malonyl-[acyl-carrier protein] + Nicotinamide adenine dinucleotide phosphate - reduced + Palmitoyl-ACP (n-C16:0ACP) → (R)-3-Hydroxyoctadecanoyl-[acyl-carrier protein] + Acyl carrier protein + CO2 + Nicotinamide adenine dinucleotide phosphate  (cytosol)
   Genes: NZ_JAHOKL010000004_1_148 or (NZ_JAHOKL010000004_1_148 and NZ_JAHOKL010000008_1_41)

9. Fatty acid biosynthesis (n-C16:1)
   2 H+ + Malonyl-[acyl-carrier protein] + Myristoyl-ACP (n-C14:0ACP) + Nicotinamide adenine dinucleotide phosphate - reduced → Acyl carrier protein + CO2 + H2O + Cis-hexadec-9-enoyl-[acyl-carrier protein] (n-C16:1) + Nicotinamide adenine dinucleotide phosphate  (cytosol)
   Genes: NZ_JAHOKL010000004_1_148 or (NZ_JAHOKL010000004_1_148 and NZ_JAHOKL010000008_1_41)

10. KAS HP
   2 H+ + Malonyl-[acyl-carrier protein] + Myristoyl-ACP (n-C14:0ACP) + Nicotinamide adenine dinucleotide phosphate - reduced → R-3-hydroxypalmitoyl-[acyl-carrier protein] + Acyl carrier protein + CO2 + Nicotinamide adenine dinucleotide phosphate  (cytosol)
   Genes: NZ_JAHOKL010000004_1_148 or (NZ_JAHOKL010000004_1_148 and NZ_JAHOKL010000008_1_41)

11. Fatty acid biosynthesis (n-C14:1)
   Dodecanoyl-ACP (n-C12:0ACP) + 2 H+ + Malonyl-[acyl-carrier protein] + Nicotinamide adenine dinucleotide phosphate - reduced → Acyl carrier protein + CO2 + H2O + Nicotinamide adenine dinucleotide phosphate + Cis-tetradec-7-enoyl-[acyl-carrier protein] (n-C14:1)  (cytosol)
   Genes: NZ_JAHOKL010000004_1_148 or (NZ_JAHOKL010000004_1_148 and NZ_JAHOKL010000008_1_41)

12. B-ketoacyl synthetase (octadecanoate), EC 2.3.1.41
   Acetyl-CoA + 23 H+ + 8 Malonyl-CoA + 16 Nicotinamide adenine dinucleotide phosphate - reduced → 8 CO2 + 9 Coenzyme A + 7 H2O + 16 Nicotinamide adenine dinucleotide phosphate + Octadecanoate (n-C18:0)  (cytosol)
   Genes: (NZ_JAHOKL010000002_1_339 and NZ_JAHOKL010000014_1_68) or (NZ_JAHOKL010000002_1_339 and NZ_JAHOKL010000008_1_41 and NZ_JAHOKL010000010_1_58) or (NZ_JAHOKL010000002_1_339 and NZ_JAHOKL010000008_1_41 and NZ_JAHOKL010000010_1_58 and NZ_JAHOKL010000014_1_68)

13. B-ketoacyl synthetase (n-C18:1)
   Acetyl-CoA + 22 H+ + 8 Malonyl-CoA + 15 Nicotinamide adenine dinucleotide phosphate - reduced → 8 CO2 + 9 Coenzyme A + 7 H2O + 15 Nicotinamide adenine dinucleotide phosphate + Octadecenoate (n-C18:1)  (cytosol)
   Genes: (NZ_JAHOKL010000002_1_339 and NZ_JAHOKL010000014_1_68) or (NZ_JAHOKL010000002_1_339 and NZ_JAHOKL010000008_1_41 and NZ_JAHOKL010000010_1_58) or (NZ_JAHOKL010000002_1_339 and NZ_JAHOKL010000008_1_41 and NZ_JAHOKL010000010_1_58 and NZ_JAHOKL010000014_1_68)

14. B-ketoacyl synthetase (n-C16:1)
   Acetyl-CoA + 19 H+ + 7 Malonyl-CoA + 13 Nicotinamide adenine dinucleotide phosphate - reduced → 7 CO2 + 8 Coenzyme A + 6 H2O + Hexadecenoate (n-C16:1) + 13 Nicotinamide adenine dinucleotide phosphate  (cytosol)
   Genes: (NZ_JAHOKL010000002_1_339 and NZ_JAHOKL010000014_1_68) or (NZ_JAHOKL010000002_1_339 and NZ_JAHOKL010000008_1_41 and NZ_JAHOKL010000010_1_58) or (NZ_JAHOKL010000002_1_339 and NZ_JAHOKL010000008_1_41 and NZ_JAHOKL010000010_1_58 and NZ_JAHOKL010000014_1_68)